Metabolic pathways - Kwoniella newhampshirensis (part 2 of 8)
KEGG pathway kne01100
Organism: Kwoniella newhampshirensis (Eukaryotes > Fungi > Basidiomycetes > Tremellomycetes)
Derived from the reference map by orthology, which does not show that the pathway is active here.

## Lysine biosynthesis, AAA pathway, 2-oxoglutarate => 2-aminoadipate => lysine (module M00030, complete in this genome)
(2) (R)-2-Hydroxybutane-1,2,4-tricarboxylate <=> (Z)-But-1-ene-1,2,4-tricarboxylate. (R)-2-Hydroxybutane-1,2,4-tricarboxylate <=> (Z)-But-1-ene-1,2,4-tricarboxylate + H2O (R03444, EC 4.2.1.-). Catalysed by homoaconitase: IAR55_004655 (92181913).
(3) (Z)-But-1-ene-1,2,4-tricarboxylate <=> Homoisocitrate. Homoisocitrate <=> (Z)-But-1-ene-1,2,4-tricarboxylate + H2O (R04371, EC 4.2.1.36). Catalysed by homoaconitate hydratase: IAR55_006258 (92183516).
(4) Homoisocitrate <=> 2-Oxoadipate. Homoisocitrate + NAD+ <=> 2-Oxoadipate + CO2 + NADH + H+ (R01934, EC 1.1.1.87). Catalysed by homoisocitrate dehydrogenase: IAR55_002891 (92180149).
(5) 2-Oxoadipate <=> L-2-Aminoadipate. L-2-Aminoadipate + 2-Oxoglutarate <=> 2-Oxoadipate + L-Glutamate (R01939, EC 2.6.1.39). Catalysed by aromatic amino acid aminotransferase I / 2-aminoadipate transaminase: IAR55_000318 (92177578), IAR55_000362 (92177622), IAR55_004207 (92181465), IAR55_005974 (92183232).
(6) L-2-Aminoadipate <=> L-2-Aminoadipate adenylate. L-2-Aminoadipate + ATP <=> L-2-Aminoadipate adenylate + Diphosphate (R03098, EC 1.2.1.95). Catalysed by L-2-aminoadipate reductase: IAR55_003235 (92180493).
(7) L-2-Aminoadipate adenylate <=> alpha-Aminoadipoyl-S-acyl enzyme. L-2-Aminoadipate adenylate + Holo-Lys2 <=> alpha-Aminoadipoyl-S-acyl enzyme + AMP (R04863, EC 1.2.1.95). Catalysed by L-2-aminoadipate reductase: IAR55_003235.
(8) alpha-Aminoadipoyl-S-acyl enzyme <=> L-2-Aminoadipate 6-semialdehyde. alpha-Aminoadipoyl-S-acyl enzyme + NADPH + H+ <=> L-2-Aminoadipate 6-semialdehyde + Holo-Lys2 + NADP+ (R04390, EC 1.2.1.95). Catalysed by L-2-aminoadipate reductase: IAR55_003235.
(9) L-2-Aminoadipate 6-semialdehyde <=> N6-(L-1,3-Dicarboxypropyl)-L-lysine. N6-(L-1,3-Dicarboxypropyl)-L-lysine + NADP+ + H2O <=> L-Glutamate + L-2-Aminoadipate 6-semialdehyde + NADPH + H+ (R02315, EC 1.5.1.10). Catalysed by spermidine synthase / saccharopine dehydrogenase (NADP+, L-glutamate-forming): IAR55_003333 (92180591).
(10) N6-(L-1,3-Dicarboxypropyl)-L-lysine <=> L-Lysine. N6-(L-1,3-Dicarboxypropyl)-L-lysine + NAD+ + H2O <=> L-Lysine + 2-Oxoglutarate + NADH + H+ (R00715, EC 1.5.1.7). Catalysed by saccharopine dehydrogenase (NAD+, L-lysine forming): IAR55_002689 (92179947).

## Glycolysis (Embden-Meyerhof pathway), glucose => pyruvate (module M00001, complete in this genome)
(1) alpha-D-Glucose <=> alpha-D-Glucose 6-phosphate. ATP + alpha-D-Glucose <=> ADP + alpha-D-Glucose 6-phosphate (R01786, EC 2.7.1.1). Catalysed by hexokinase: IAR55_000322 (92177582), IAR55_002085 (92179344).
(2) alpha-D-Glucose 6-phosphate <=> D-Fructose 6-phosphate. Reaction R13199 (IAR55_000234), as in step 9 of module M00004.
(3) D-Fructose 6-phosphate <=> D-Fructose 1,6-bisphosphate. ATP + D-Fructose 6-phosphate <=> ADP + D-Fructose 1,6-bisphosphate (R00756, EC 2.7.1.11). Catalysed by 6-phosphofructokinase 1: IAR55_005301 (92182559).
(4) D-Fructose 1,6-bisphosphate <=> Glycerone phosphate + D-Glyceraldehyde 3-phosphate (R01068, EC 4.1.2.13). Catalysed by fructose-bisphosphate aldolase, class II: IAR55_000594 (92177854), IAR55_004467 (92181725).
(5) Glycerone phosphate <=> D-Glyceraldehyde 3-phosphate. D-Glyceraldehyde 3-phosphate <=> Glycerone phosphate (R01015, EC 5.3.1.1). Catalysed by triosephosphate isomerase (TIM): IAR55_003655 (92180913).
(6) D-Glyceraldehyde 3-phosphate <=> 3-Phospho-D-glyceroyl phosphate. D-Glyceraldehyde 3-phosphate + Orthophosphate + NAD+ <=> 3-Phospho-D-glyceroyl phosphate + NADH + H+ (R01061, EC 1.2.1.12). Catalysed by glyceraldehyde 3-phosphate dehydrogenase (phosphorylating): IAR55_001363 (92178622), IAR55_007071 (92184329).
(7) 3-Phospho-D-glyceroyl phosphate <=> 3-Phospho-D-glycerate. ATP + 3-Phospho-D-glycerate <=> ADP + 3-Phospho-D-glyceroyl phosphate (R01512, EC 2.7.2.3). Catalysed by phosphoglycerate kinase: IAR55_003403 (92180661).
(8) 3-Phospho-D-glycerate <=> 2-Phospho-D-glycerate. 2-Phospho-D-glycerate <=> 3-Phospho-D-glycerate (R01518, EC 5.4.2.12). Catalysed by 2,3-bisphosphoglycerate-independent phosphoglycerate mutase: IAR55_006261 (92183519).
(9) 2-Phospho-D-glycerate <=> Phosphoenolpyruvate. 2-Phospho-D-glycerate <=> Phosphoenolpyruvate + H2O (R00658, EC 4.2.1.11). Catalysed by enolase 1/2/3: IAR55_000731 (92177991).
(10) Phosphoenolpyruvate <=> Pyruvate. ATP + Pyruvate <=> ADP + Phosphoenolpyruvate (R00200, EC 2.7.1.40). Catalysed by pyruvate kinase: IAR55_004531 (92181789).

## Leucine degradation, leucine => acetoacetate + acetyl-CoA (module M00036, complete in this genome)
(1) L-Leucine <=> 4-Methyl-2-oxopentanoate. L-Leucine + 2-Oxoglutarate <=> 4-Methyl-2-oxopentanoate + L-Glutamate (R01090, EC 2.6.1.42). Catalysed by branched-chain amino acid aminotransferase: IAR55_003107, IAR55_006688.
(2) 4-Methyl-2-oxopentanoate + Enzyme N6-(lipoyl)lysine => [Dihydrolipoyllysine-residue (2-methylpropanoyl)transferase] S-(3-methylbutanoyl)dihydrolipoyllysine. 4-Methyl-2-oxopentanoate + Thiamin diphosphate <=> 3-Methyl-1-hydroxybutyl-ThPP + CO2 (R07601, EC 1.2.4.4). Catalysed by 2-oxoisovalerate dehydrogenase E1 component subunit alpha: IAR55_004921 (92182179); 2-oxoisovalerate dehydrogenase E1 component subunit beta: IAR55_005600 (92182858). Then: 3-Methyl-1-hydroxybutyl-ThPP + Enzyme N6-(lipoyl)lysine <=> [Dihydrolipoyllysine-residue (2-methylpropanoyl)transferase] S-(3-methylbutanoyl)dihydrolipoyllysine + Thiamin diphosphate (R07602, EC 1.2.4.4). Catalysed by 2-oxoisovalerate dehydrogenase E1 component subunit alpha: IAR55_004921; 2-oxoisovalerate dehydrogenase E1 component subunit beta: IAR55_005600.
(3) [Dihydrolipoyllysine-residue (2-methylpropanoyl)transferase] S-(3-methylbutanoyl)dihydrolipoyllysine <=> 3-Methylbutanoyl-CoA + Enzyme N6-(dihydrolipoyl)lysine. 3-Methylbutanoyl-CoA + Enzyme N6-(dihydrolipoyl)lysine <=> CoA + [Dihydrolipoyllysine-residue (2-methylpropanoyl)transferase] S-(3-methylbutanoyl)dihydrolipoyllysine (R04097, EC 2.3.1.168). Catalysed by 2-oxoisovalerate dehydrogenase E2 component (dihydrolipoyl transacylase): IAR55_006620 (92183878).
(4) Enzyme N6-(dihydrolipoyl)lysine <=> Enzyme N6-(lipoyl)lysine. Reaction R07618 (IAR55_005832), as in step 6 of module M00009.
(5) From the product of step 3: 3-Methylbutanoyl-CoA <=> 3-Methylcrotonyl-CoA. 3-Methylbutanoyl-CoA + FAD <=> 3-Methylcrotonyl-CoA + FADH2 (R04095, EC 1.3.8.4, 1.3.8.7). Catalysed by acyl-CoA dehydrogenase: IAR55_005322, IAR55_006254; isovaleryl-CoA dehydrogenase: IAR55_006556 (92183814).
(6) 3-Methylcrotonyl-CoA <=> 3-Methylglutaconyl-CoA. ATP + 3-Methylcrotonyl-CoA + HCO3- <=> ADP + Orthophosphate + 3-Methylglutaconyl-CoA (R04138, EC 6.4.1.4). Catalysed by 3-methylcrotonyl-CoA carboxylase alpha subunit: IAR55_004460 (92181718); 3-methylcrotonyl-CoA carboxylase beta subunit: IAR55_002219 (92179478).
(7) 3-Methylglutaconyl-CoA <=> (S)-3-Hydroxy-3-methylglutaryl-CoA. (S)-3-Hydroxy-3-methylglutaryl-CoA <=> 3-Methylglutaconyl-CoA + H2O (R02085, EC 4.2.1.18). Catalysed by methylglutaconyl-CoA hydratase: IAR55_001720 (92178979).
(8) (S)-3-Hydroxy-3-methylglutaryl-CoA <=> Acetoacetate. (S)-3-Hydroxy-3-methylglutaryl-CoA <=> Acetyl-CoA + Acetoacetate (R01360, EC 4.1.3.4). Catalysed by hydroxymethylglutaryl-CoA lyase: IAR55_000741 (92178001).

## Deoxyribonucleotide biosynthesis, ADP/GDP/CDP/UDP => dATP/dGTP/dCTP/dUTP (module M00053, complete in this genome)
(1) ADP <=> dADP. dADP + Thioredoxin disulfide + H2O <=> Thioredoxin + ADP (R02017, EC 1.17.4.1). Catalysed by ribonucleoside-diphosphate reductase subunit M1: IAR55_003495 (92180753); ribonucleoside-diphosphate reductase subunit M2: IAR55_004712 (92181970), IAR55_006080 (92183338).
(2) dADP <=> dATP. ATP + dADP <=> ADP + dATP (R01137, EC 2.7.4.6). Catalysed by nucleoside-diphosphate kinase: IAR55_004924 (92182182), IAR55_005224 (92182482).
(3) New starting compound: GDP <=> dGDP. dGDP + Thioredoxin disulfide + H2O <=> GDP + Thioredoxin (R02019, EC 1.17.4.1). Catalysed by ribonucleoside-diphosphate reductase subunit M1: IAR55_003495; ribonucleoside-diphosphate reductase subunit M2: IAR55_004712, IAR55_006080.
(4) dGDP <=> dGTP. ATP + dGDP <=> ADP + dGTP (R01857, EC 2.7.4.6). Catalysed by nucleoside-diphosphate kinase: IAR55_004924, IAR55_005224.
(5) New starting compound: CDP <=> dCDP. dCDP + Thioredoxin disulfide + H2O <=> Thioredoxin + CDP (R02024, EC 1.17.4.1). Catalysed by ribonucleoside-diphosphate reductase subunit M1: IAR55_003495; ribonucleoside-diphosphate reductase subunit M2: IAR55_004712, IAR55_006080.
(6) dCDP <=> dCTP. ATP + dCDP <=> ADP + dCTP (R02326, EC 2.7.4.6). Catalysed by nucleoside-diphosphate kinase: IAR55_004924, IAR55_005224.
(7) New starting compound: UDP <=> dUDP. dUDP + Thioredoxin disulfide + H2O <=> Thioredoxin + UDP (R02018, EC 1.17.4.1). Catalysed by ribonucleoside-diphosphate reductase subunit M1: IAR55_003495; ribonucleoside-diphosphate reductase subunit M2: IAR55_004712, IAR55_006080.
(8) dUDP <=> dUTP. ATP + dUDP <=> ADP + dUTP (R02331, EC 2.7.4.6). Catalysed by nucleoside-diphosphate kinase: IAR55_004924, IAR55_005224.

## Gluconeogenesis, oxaloacetate => fructose-6P (module M00003, complete in this genome)
(1) Oxaloacetate <=> Phosphoenolpyruvate. ATP + Oxaloacetate <=> ADP + Phosphoenolpyruvate + CO2 (R00341, EC 4.1.1.49). Catalysed by phosphoenolpyruvate carboxykinase (ATP): IAR55_003894 (92181152).
(2) Phosphoenolpyruvate <=> 2-Phospho-D-glycerate. Reaction R00658 (IAR55_000731), as in step 9 of module M00001.
(3) 2-Phospho-D-glycerate <=> 3-Phospho-D-glycerate. Reaction R01518 (IAR55_006261), as in step 8 of module M00001.
(4) 3-Phospho-D-glycerate <=> 3-Phospho-D-glyceroyl phosphate. Reaction R01512 (IAR55_003403), as in step 7 of module M00001.
(5) 3-Phospho-D-glyceroyl phosphate <=> D-Glyceraldehyde 3-phosphate. Reaction R01061 (IAR55_001363, IAR55_007071), as in step 6 of module M00001.
(6) D-Glyceraldehyde 3-phosphate <=> Glycerone phosphate. Reaction R01015 (IAR55_003655), as in step 5 of module M00001.
(7) Glycerone phosphate + D-Glyceraldehyde 3-phosphate <=> D-Fructose 1,6-bisphosphate. Reaction R01068 (IAR55_000594, IAR55_004467), as in step 4 of module M00001.
(8) D-Fructose 1,6-bisphosphate <=> D-Fructose 6-phosphate. D-Fructose 1,6-bisphosphate + H2O <=> D-Fructose 6-phosphate + Orthophosphate (R00762, EC 3.1.3.11). Catalysed by fructose-1,6-bisphosphatase I: IAR55_001469 (92178728).

## Heme biosynthesis, animals and fungi, glycine => heme (module M00868, complete in this genome)
(1) Glycine <=> 5-Aminolevulinate. Succinyl-CoA + Glycine <=> 5-Aminolevulinate + CoA + CO2 (R00830, EC 2.3.1.37). Catalysed by 5-aminolevulinate synthase: IAR55_000148 (92177408).
(2) 5-Aminolevulinate <=> Porphobilinogen. 2 5-Aminolevulinate <=> Porphobilinogen + 2 H2O (R00036, EC 4.2.1.24). Catalysed by porphobilinogen synthase: IAR55_001766 (92179025).
(3) Porphobilinogen <=> Hydroxymethylbilane. 4 Porphobilinogen + H2O <=> Hydroxymethylbilane + 4 Ammonia (R00084, EC 2.5.1.61). Catalysed by hydroxymethylbilane synthase: IAR55_001102 (92178361).
(4) Hydroxymethylbilane <=> Uroporphyrinogen III. Hydroxymethylbilane <=> Uroporphyrinogen III + H2O (R03165, EC 4.2.1.75). Catalysed by uroporphyrinogen-III synthase: IAR55_006105 (92183363).
(5) Uroporphyrinogen III <=> Coproporphyrinogen III. Uroporphyrinogen III <=> Coproporphyrinogen III + 4 CO2 (R03197, EC 4.1.1.37). Catalysed by uroporphyrinogen decarboxylase: IAR55_000626 (92177886).
(6) Coproporphyrinogen III <=> Protoporphyrinogen IX. Coproporphyrinogen III + Oxygen <=> Protoporphyrinogen IX + 2 CO2 + 2 H2O (R03220, EC 1.3.3.3). Catalysed by coproporphyrinogen III oxidase: IAR55_004787 (92182045).
(7) Protoporphyrinogen IX <=> Protoporphyrin. Protoporphyrinogen IX + 3 Oxygen <=> Protoporphyrin + 3 Hydrogen peroxide (R03222, EC 1.3.3.4). Catalysed by protoporphyrinogen/coproporphyrinogen III oxidase: IAR55_004127 (92181385).
(8) Protoporphyrin <=> Heme. Protoporphyrin + Fe2+ <=> Heme + 2 H+ (R00310, EC 4.98.1.1). Catalysed by protoporphyrin/coproporphyrin ferrochelatase: IAR55_006859 (92184117).

## Shikimate pathway, phosphoenolpyruvate + erythrose-4P => chorismate (module M00022, complete in this genome)
(1) Phosphoenolpyruvate + D-Erythrose 4-phosphate <=> 2-Dehydro-3-deoxy-D-arabino-heptonate 7-phosphate. Phosphoenolpyruvate + D-Erythrose 4-phosphate + H2O <=> 2-Dehydro-3-deoxy-D-arabino-heptonate 7-phosphate + Orthophosphate (R01826, EC 2.5.1.54). Catalysed by 3-deoxy-7-phosphoheptulonate synthase: IAR55_000991 (92178250), IAR55_004093 (92181351), IAR55_005770 (92183028).
(2) 2-Dehydro-3-deoxy-D-arabino-heptonate 7-phosphate <=> 3-Dehydroquinate. 2-Dehydro-3-deoxy-D-arabino-heptonate 7-phosphate <=> 3-Dehydroquinate + Orthophosphate (R03083, EC 4.2.3.4). Catalysed by 3-dehydroquinate synthase: IAR55_004696 (92181954); pentafunctional AROM polypeptide: IAR55_000449 (92177709).
(3) 3-Dehydroquinate <=> 3-Dehydroshikimate. 3-Dehydroquinate <=> 3-Dehydroshikimate + H2O (R03084, EC 4.2.1.10). Catalysed by pentafunctional AROM polypeptide: IAR55_000449.
(4) 3-Dehydroshikimate <=> Shikimate. Shikimate + NADP+ <=> 3-Dehydroshikimate + NADPH + H+ (R02413, EC 1.1.1.25). Catalysed by pentafunctional AROM polypeptide: IAR55_000449.
(5) Shikimate <=> Shikimate 3-phosphate. ATP + Shikimate <=> ADP + Shikimate 3-phosphate (R02412, EC 2.7.1.71). Catalysed by pentafunctional AROM polypeptide: IAR55_000449.
(6) Shikimate 3-phosphate <=> 5-O-(1-Carboxyvinyl)-3-phosphoshikimate. Phosphoenolpyruvate + Shikimate 3-phosphate <=> Orthophosphate + 5-O-(1-Carboxyvinyl)-3-phosphoshikimate (R03460, EC 2.5.1.19). Catalysed by pentafunctional AROM polypeptide: IAR55_000449.
(7) 5-O-(1-Carboxyvinyl)-3-phosphoshikimate <=> Chorismate. 5-O-(1-Carboxyvinyl)-3-phosphoshikimate <=> Chorismate + Orthophosphate (R01714, EC 4.2.3.5). Catalysed by chorismate synthase: IAR55_002167 (92179426).

## Ubiquinone biosynthesis, eukaryotes, 4-hydroxybenzoate + polyprenyl-PP => ubiquinone (module M00128, complete in this genome)
(1) 4-Hydroxybenzoate + all-trans-Polyprenyl diphosphate <=> 4-Hydroxy-3-polyprenylbenzoate. all-trans-Polyprenyl diphosphate + 4-Hydroxybenzoate <=> 4-Hydroxy-3-polyprenylbenzoate + Diphosphate (R05000, EC 2.5.1.39). Catalysed by 4-hydroxybenzoate polyprenyltransferase: IAR55_002223 (92179482).
(2) 4-Hydroxy-3-polyprenylbenzoate <=> 3,4-Dihydroxy-5-polyprenylbenzoate. 4-Hydroxy-3-polyprenylbenzoate + 2 Reduced [2Fe-2S] ferredoxin + Oxygen + 2 H+ <=> 3,4-Dihydroxy-5-polyprenylbenzoate + 2 Oxidized [2Fe-2S] ferredoxin + H2O (R08770, EC 1.14.15.45). Catalysed by 4-hydroxy-3-polyprenylbenzoate 5-hydroxylase / 2-methoxy-6-polyprenylphenol 4-hydroxylase: IAR55_003897 (92181155).
(3) 3,4-Dihydroxy-5-polyprenylbenzoate <=> 3-Methoxy-4-hydroxy-5-polyprenylbenzoate. 3,4-Dihydroxy-5-polyprenylbenzoate + S-Adenosyl-L-methionine <=> 3-Methoxy-4-hydroxy-5-polyprenylbenzoate + S-Adenosyl-L-homocysteine (R08771, EC 2.1.1.114). Catalysed by polyprenyldihydroxybenzoate methyltransferase / 3-demethylubiquinol 3-O-methyltransferase: IAR55_004715 (92181973).
(4) 3-Methoxy-4-hydroxy-5-polyprenylbenzoate <=> 2-Polyprenyl-6-methoxyphenol. 3-Methoxy-4-hydroxy-5-polyprenylbenzoate <=> 2-Polyprenyl-6-methoxyphenol + CO2 (R08772, EC 4.1.1.130). Catalysed by 4-hydroxy-3-methoxy-5-polyprenylbenzoate decarboxylase: IAR55_006047 (92183305).
(5) 2-Polyprenyl-6-methoxyphenol <=> 2-Methoxy-6-all-trans-polyprenyl-1,4-benzoquinol. 2-Polyprenyl-6-methoxyphenol + 2 Reduced [2Fe-2S] ferredoxin + Oxygen + 2 H+ <=> 2-Methoxy-6-all-trans-polyprenyl-1,4-benzoquinol + 2 Oxidized [2Fe-2S] ferredoxin + H2O (R13426, EC 1.14.15.46). Catalysed by 4-hydroxy-3-polyprenylbenzoate 5-hydroxylase / 2-methoxy-6-polyprenylphenol 4-hydroxylase: IAR55_003897.
(6) 2-Methoxy-6-all-trans-polyprenyl-1,4-benzoquinol <=> 5-Methoxy-2-methyl-3-(all-trans-polyprenyl)benzene-1,4-diol. S-Adenosyl-L-methionine + 2-Methoxy-6-all-trans-polyprenyl-1,4-benzoquinol <=> S-Adenosyl-L-homocysteine + 5-Methoxy-2-methyl-3-(all-trans-polyprenyl)benzene-1,4-diol (R09737, EC 2.1.1.201). Catalysed by 2-methoxy-6-polyprenyl-1,4-benzoquinol methylase: IAR55_001499 (92178758).
(7) 5-Methoxy-2-methyl-3-(all-trans-polyprenyl)benzene-1,4-diol => 2-Polyprenyl-3-methyl-6-methoxy-1,4-benzoquinone. Reaction R13456. No gene is listed for this step.
(8) 2-Polyprenyl-3-methyl-6-methoxy-1,4-benzoquinone <=> 2-Polyprenyl-3-methyl-5-hydroxy-6-methoxy-1,4-benzoquinone. 2-Polyprenyl-3-methyl-6-methoxy-1,4-benzoquinone + NADH + Oxygen <=> 2-Polyprenyl-3-methyl-5-hydroxy-6-methoxy-1,4-benzoquinone + NAD+ + H2O (R13408, EC 1.14.13.253). Catalysed by 3-demethoxyubiquinone 3-hydroxylase (NADH): IAR55_005888 (92183146).
(9) 2-Polyprenyl-3-methyl-5-hydroxy-6-methoxy-1,4-benzoquinone <=> Ubiquinone. 2-Polyprenyl-3-methyl-5-hydroxy-6-methoxy-1,4-benzoquinone + S-Adenosyl-L-methionine <=> Ubiquinone + S-Adenosyl-L-homocysteine (R08781, EC 2.1.1.64). Catalysed by polyprenyldihydroxybenzoate methyltransferase / 3-demethylubiquinol 3-O-methyltransferase: IAR55_004715.

## De novo pyrimidine biosynthesis, glutamine (+ PRPP) => UMP (module M00051, complete in this genome)
(1) L-Glutamine <=> Carbamoyl phosphate. 2 ATP + L-Glutamine + HCO3- + H2O <=> 2 ADP + Orthophosphate + L-Glutamate + Carbamoyl phosphate (R00575, EC 6.3.5.5). Catalysed by carbamoyl-phosphate synthase large subunit: IAR55_001283 (92178542); carbamoyl-phosphate synthase small subunit: IAR55_005876 (92183134); carbamoyl-phosphate synthase / aspartate carbamoyltransferase: IAR55_003635 (92180893).
(2) Carbamoyl phosphate <=> N-Carbamoyl-L-aspartate. Carbamoyl phosphate + L-Aspartate <=> Orthophosphate + N-Carbamoyl-L-aspartate (R01397, EC 2.1.3.2). Catalysed by carbamoyl-phosphate synthase / aspartate carbamoyltransferase: IAR55_003635.
(3) N-Carbamoyl-L-aspartate <=> (S)-Dihydroorotate. (S)-Dihydroorotate + H2O <=> N-Carbamoyl-L-aspartate (R01993, EC 3.5.2.3). Catalysed by dihydroorotase: IAR55_004298 (92181556).
(4) (S)-Dihydroorotate <=> Orotate. (S)-Dihydroorotate + Quinone <=> Orotate + Hydroquinone (R01868, EC 1.3.5.2). Catalysed by dihydroorotate dehydrogenase: IAR55_000989 (92178248).
(5) Orotate + 5-Phospho-alpha-D-ribose 1-diphosphate <=> Orotidine 5'-phosphate. Orotidine 5'-phosphate + Diphosphate <=> Orotate + 5-Phospho-alpha-D-ribose 1-diphosphate (R01870, EC 2.4.2.10). Catalysed by orotate phosphoribosyltransferase: IAR55_004118 (92181376).
(6) Orotidine 5'-phosphate <=> UMP. Orotidine 5'-phosphate <=> UMP + CO2 (R00965, EC 4.1.1.23). Catalysed by orotidine-5'-phosphate decarboxylase: IAR55_005165 (92182423).

## Glyoxylate cycle (module M00012, complete in this genome)
(1) Acetyl-CoA + Oxaloacetate <=> Citrate. Reaction R00351 (IAR55_001465), as in step 1 of module M00009.
(2) Citrate <=> cis-Aconitate. Reaction R01325 (IAR55_002762), as in step 2 of module M00009.
(3) cis-Aconitate <=> Isocitrate. Reaction R01900 (IAR55_002762), as in step 2 of module M00009.
(4) Isocitrate <=> Glyoxylate. Isocitrate <=> Succinate + Glyoxylate (R00479, EC 4.1.3.1). Catalysed by isocitrate/methylisocitrate lyase: IAR55_001921 (92179180), IAR55_004689 (92181947), IAR55_006413 (92183671).
(5) Acetyl-CoA + Glyoxylate <=> (S)-Malate. (S)-Malate + CoA <=> Acetyl-CoA + H2O + Glyoxylate (R00472, EC 2.3.3.9). Catalysed by malate synthase: IAR55_006658 (92183916).
(6) (S)-Malate <=> Oxaloacetate. Reaction R00342 (IAR55_004995, IAR55_005053), as in step 10 of module M00009.

## Threonine biosynthesis, aspartate => homoserine => threonine (module M00018, complete in this genome)
(1) L-Aspartate <=> 4-Phospho-L-aspartate. ATP + L-Aspartate <=> ADP + 4-Phospho-L-aspartate (R00480, EC 2.7.2.4). Catalysed by aspartate kinase: IAR55_003990 (92181248).
(2) 4-Phospho-L-aspartate <=> L-Aspartate 4-semialdehyde. L-Aspartate 4-semialdehyde + Orthophosphate + NADP+ <=> 4-Phospho-L-aspartate + NADPH + H+ (R02291, EC 1.2.1.11). Catalysed by aspartate-semialdehyde dehydrogenase: IAR55_001597 (92178856).
(3) L-Aspartate 4-semialdehyde <=> L-Homoserine. L-Homoserine + NAD+ <=> L-Aspartate 4-semialdehyde + NADH + H+ (R01773, EC 1.1.1.3). Catalysed by homoserine dehydrogenase: IAR55_005438 (92182696). Alternatively: L-Homoserine + NADP+ <=> L-Aspartate 4-semialdehyde + NADPH + H+ (R01775, EC 1.1.1.3). Catalysed by homoserine dehydrogenase: IAR55_005438.
(4) L-Homoserine <=> O-Phospho-L-homoserine. ATP + L-Homoserine <=> ADP + O-Phospho-L-homoserine (R01771, EC 2.7.1.39). Catalysed by homoserine kinase: IAR55_001366 (92178625).
(5) O-Phospho-L-homoserine <=> L-Threonine. O-Phospho-L-homoserine + H2O <=> L-Threonine + Orthophosphate (R01466, EC 4.2.3.1). Catalysed by threonine synthase: IAR55_000559 (92177819).

## Lycopene biosynthesis, geranylgeranyl-PP => lycopene (module M00097, complete in this genome)
(1) Geranylgeranyl diphosphate <=> Prephytoene diphosphate. 2 Geranylgeranyl diphosphate <=> Diphosphate + Prephytoene diphosphate (R02065, EC 2.5.1.32). Catalysed by 15-cis-phytoene synthase / lycopene beta-cyclase: IAR55_000191 (92177451).
(2) Prephytoene diphosphate <=> 15-cis-Phytoene. Prephytoene diphosphate <=> Diphosphate + 15-cis-Phytoene (R04218, EC 2.5.1.32). Catalysed by 15-cis-phytoene synthase / lycopene beta-cyclase: IAR55_000191.
(3) 15-cis-Phytoene <=> 15,9'-dicis-Phytofluene. Reaction R09653. No gene is listed for this step.
(4) 15,9'-dicis-Phytofluene <=> 9,15,9'-tricis-zeta-Carotene. Reaction R09654. No gene is listed for this step.
(5) 9,15,9'-tricis-zeta-Carotene <=> 9,9'-dicis-zeta-Carotene. Reaction R09655. No gene is listed for this step.
(6) 9,9'-dicis-zeta-Carotene <=> 7,9,9'-tricis-Neurosporene. Reaction R09656. No gene is listed for this step.
(7) 7,9,9'-tricis-Neurosporene <=> 7,9,7',9'-tetracis-Lycopene. Reaction R09658. No gene is listed for this step.
(8) 7,9,7',9'-tetracis-Lycopene <=> Lycopene. Reaction R07512. No gene is listed for this step.
(9) From the product of step 2: 15-cis-Phytoene <=> all-trans-Phytofluene. 15-cis-Phytoene + Acceptor <=> all-trans-Phytofluene + Reduced acceptor (R09692, EC 1.3.99.30). Catalysed by phytoene desaturase (3,4-didehydrolycopene-forming): IAR55_003698 (92180956).
(10) all-trans-Phytofluene <=> all-trans-zeta-Carotene. all-trans-Phytofluene + Acceptor <=> all-trans-zeta-Carotene + Reduced acceptor (R04787, EC 1.3.99.30). Catalysed by phytoene desaturase (3,4-didehydrolycopene-forming): IAR55_003698.
(11) all-trans-zeta-Carotene <=> all-trans-Neurosporene. all-trans-zeta-Carotene + Reduced acceptor + Oxygen <=> all-trans-Neurosporene + 2 H2O + Acceptor (R04798, EC 1.3.99.30). Catalysed by phytoene desaturase (3,4-didehydrolycopene-forming): IAR55_003698.
(12) all-trans-Neurosporene <=> Lycopene. all-trans-Neurosporene + Reduced acceptor + Oxygen <=> Lycopene + Acceptor + 2 H2O (R04800, EC 1.3.99.30). Catalysed by phytoene desaturase (3,4-didehydrolycopene-forming): IAR55_003698.

## Pyrimidine deoxyribonucleotide biosynthesis, UDP => dTTP (module M00938, complete in this genome)
(1) UDP <=> dUDP. Reaction R02018 (IAR55_003495, IAR55_004712, IAR55_006080), as in step 7 of module M00053.
(2) dUDP <=> dUTP. Reaction R02331 (IAR55_004924, IAR55_005224), as in step 8 of module M00053.
(3) dUTP <=> dUMP. dUTP + H2O <=> dUMP + Diphosphate (R02100, EC 3.6.1.23). Catalysed by dUTP diphosphatase: IAR55_001193 (92178452).
(4) dUMP <=> dTMP. dUMP + 5,10-Methylenetetrahydrofolate <=> Dihydrofolate + dTMP (R02101, EC 2.1.1.45). Catalysed by thymidylate synthase: IAR55_005346 (92182604).
(5) dTMP <=> dTDP. ATP + dTMP <=> ADP + dTDP (R02094, EC 2.7.4.9). Catalysed by dTMP kinase: IAR55_001006 (92178265).
(6) dTDP <=> dTTP. ATP + dTDP <=> ADP + dTTP (R02093, EC 2.7.4.6). Catalysed by nucleoside-diphosphate kinase: IAR55_004924, IAR55_005224.

## Tryptophan biosynthesis, chorismate => tryptophan (module M00023, complete in this genome)
(1) Chorismate <=> Anthranilate. Chorismate + Ammonia <=> Anthranilate + Pyruvate + H2O (R00985, EC 4.1.3.27). Catalysed by anthranilate synthase component I: IAR55_007099 (92184357); anthranilate synthase / indole-3-glycerol phosphate synthase / phosphoribosylanthranilate isomerase: IAR55_001968 (92179227). Alternatively: Chorismate + L-Glutamine <=> Anthranilate + Pyruvate + L-Glutamate (R00986, EC 4.1.3.27). Catalysed by anthranilate synthase component I: IAR55_007099; anthranilate synthase / indole-3-glycerol phosphate synthase / phosphoribosylanthranilate isomerase: IAR55_001968.
(2) Anthranilate <=> N-(5-Phospho-D-ribosyl)anthranilate. Reaction R01073. No gene is listed for this step.
(3) N-(5-Phospho-D-ribosyl)anthranilate <=> 1-(2-Carboxyphenylamino)-1-deoxy-D-ribulose 5-phosphate (R03509, EC 5.3.1.24). Catalysed by anthranilate synthase / indole-3-glycerol phosphate synthase / phosphoribosylanthranilate isomerase: IAR55_001968.
(4) 1-(2-Carboxyphenylamino)-1-deoxy-D-ribulose 5-phosphate <=> Indoleglycerol phosphate. 1-(2-Carboxyphenylamino)-1-deoxy-D-ribulose 5-phosphate <=> Indoleglycerol phosphate + CO2 + H2O (R03508, EC 4.1.1.48). Catalysed by anthranilate synthase / indole-3-glycerol phosphate synthase / phosphoribosylanthranilate isomerase: IAR55_001968.
(5) Indoleglycerol phosphate <=> L-Tryptophan. L-Serine + Indoleglycerol phosphate <=> L-Tryptophan + D-Glyceraldehyde 3-phosphate + H2O (R02722, EC 4.2.1.20). Catalysed by tryptophan synthase: IAR55_004388 (92181646).

## Ornithine biosynthesis, glutamate => ornithine (module M00028, complete in this genome)
(1) L-Glutamate <=> N-Acetyl-L-glutamate. Acetyl-CoA + L-Glutamate <=> CoA + N-Acetyl-L-glutamate (R00259, EC 2.3.1.1). Catalysed by amino-acid N-acetyltransferase: IAR55_000943 (92178202); glutamate N-acetyltransferase / amino-acid N-acetyltransferase: IAR55_002859 (92180117).
(2) N-Acetyl-L-glutamate <=> N-Acetyl-L-glutamate 5-phosphate. ATP + N-Acetyl-L-glutamate <=> ADP + N-Acetyl-L-glutamate 5-phosphate (R02649, EC 2.7.2.8). Catalysed by N-acetyl-gamma-glutamyl-phosphate reductase / acetylglutamate kinase: IAR55_006975 (92184233).
(3) N-Acetyl-L-glutamate 5-phosphate <=> N-Acetyl-L-glutamate 5-semialdehyde. N-Acetyl-L-glutamate 5-semialdehyde + Orthophosphate + NADP+ <=> N-Acetyl-L-glutamate 5-phosphate + NADPH + H+ (R03443, EC 1.2.1.38). Catalysed by N-acetyl-gamma-glutamyl-phosphate reductase / acetylglutamate kinase: IAR55_006975.
(4) N-Acetyl-L-glutamate 5-semialdehyde <=> N-Acetylornithine. N-Acetylornithine + 2-Oxoglutarate <=> N-Acetyl-L-glutamate 5-semialdehyde + L-Glutamate (R02283, EC 2.6.1.11). Catalysed by acetylornithine aminotransferase: IAR55_004420 (92181678).
(5) N-Acetylornithine <=> L-Ornithine. N-Acetylornithine + L-Glutamate <=> L-Ornithine + N-Acetyl-L-glutamate (R02282, EC 2.3.1.35). Catalysed by glutamate N-acetyltransferase / amino-acid N-acetyltransferase: IAR55_002859.

## Guanine ribonucleotide biosynthesis, IMP => GDP,GTP (module M00050, complete in this genome)
(1) IMP <=> Xanthosine 5'-phosphate. IMP + NAD+ + H2O <=> Xanthosine 5'-phosphate + NADH + H+ (R01130, EC 1.1.1.205). Catalysed by IMP dehydrogenase: IAR55_006520 (92183778).
(2) Xanthosine 5'-phosphate <=> GMP. ATP + Xanthosine 5'-phosphate + Ammonia <=> AMP + Diphosphate + GMP (R01230, EC 6.3.5.2). Catalysed by GMP synthase (glutamine-hydrolysing): IAR55_006170 (92183428). Alternatively: ATP + Xanthosine 5'-phosphate + L-Glutamine + H2O <=> AMP + Diphosphate + GMP + L-Glutamate (R01231, EC 6.3.5.2). Catalysed by GMP synthase (glutamine-hydrolysing): IAR55_006170.
(3) GMP <=> GDP. ATP + GMP <=> ADP + GDP (R00332, EC 2.7.4.8). Catalysed by guanylate kinase: IAR55_002575 (92179833).
(4) GDP <=> GTP. ATP + GDP <=> ADP + GTP (R00330, EC 2.7.4.6). Catalysed by nucleoside-diphosphate kinase: IAR55_004924, IAR55_005224.

## Pyrimidine ribonucleotide biosynthesis, UMP => UDP/UTP,CDP/CTP (module M00052, complete in this genome)
(1) UMP <=> UDP. ATP + UMP <=> ADP + UDP (R00158, EC 2.7.4.14). Catalysed by UMP-CMP kinase: IAR55_006780 (92184038).
(2) UDP <=> UTP. ATP + UDP <=> ADP + UTP (R00156, EC 2.7.4.6). Catalysed by nucleoside-diphosphate kinase: IAR55_004924, IAR55_005224.
(3) UTP <=> CTP. ATP + UTP + Ammonia <=> ADP + Orthophosphate + CTP (R00571, EC 6.3.4.2). Catalysed by CTP synthase: IAR55_000743 (92178003). Alternatively: ATP + UTP + L-Glutamine + H2O <=> ADP + Orthophosphate + CTP + L-Glutamate (R00573, EC 6.3.4.2). Catalysed by CTP synthase: IAR55_000743.
(4) CTP <=> CDP. ATP + CDP <=> ADP + CTP (R00570, EC 2.7.4.6). Catalysed by nucleoside-diphosphate kinase: IAR55_004924, IAR55_005224.

## C1-unit interconversion, eukaryotes (module M00141, complete in this genome)
(1) Tetrahydrofolate <=> 5,10-Methylenetetrahydrofolate. 5,10-Methylenetetrahydrofolate + Glycine + H2O <=> Tetrahydrofolate + L-Serine (R00945, EC 2.1.2.1). Catalysed by glycine hydroxymethyltransferase: IAR55_005244 (92182502).
(2) 5,10-Methylenetetrahydrofolate <=> 5,10-Methenyltetrahydrofolate. 5,10-Methylenetetrahydrofolate + NADP+ <=> 5,10-Methenyltetrahydrofolate + NADPH (R01220, EC 1.5.1.5). Catalysed by methylenetetrahydrofolate dehydrogenase (NADP+) / methenyltetrahydrofolate cyclohydrolase / formyltetrahydrofolate synthetase: IAR55_003294 (92180552). Alternatively: 5,10-Methylenetetrahydrofolate + NAD+ <=> 5,10-Methenyltetrahydrofolate + NADH (R01218, EC 1.5.1.15). Catalysed by methylenetetrahydrofolate dehydrogenase (NAD+): IAR55_007049 (92184307).
(3) 5,10-Methenyltetrahydrofolate <=> 10-Formyltetrahydrofolate. 5,10-Methenyltetrahydrofolate + H2O <=> 10-Formyltetrahydrofolate + H+ (R01655, EC 3.5.4.9). Catalysed by methylenetetrahydrofolate dehydrogenase (NADP+) / methenyltetrahydrofolate cyclohydrolase / formyltetrahydrofolate synthetase: IAR55_003294.
(4) 10-Formyltetrahydrofolate <=> Tetrahydrofolate. Tetrahydrofolate + Formate + ATP <=> ADP + Orthophosphate + 10-Formyltetrahydrofolate (R00943, EC 6.3.4.3). Catalysed by methylenetetrahydrofolate dehydrogenase (NADP+) / methenyltetrahydrofolate cyclohydrolase / formyltetrahydrofolate synthetase: IAR55_003294.

## Biotin biosynthesis, pimeloyl-ACP/CoA => biotin (module M00123, complete in this genome)
(1) Pimeloyl-[acyl-carrier protein] <=> 8-Amino-7-oxononanoate. Pimeloyl-[acyl-carrier protein] + L-Alanine <=> 8-Amino-7-oxononanoate + Acyl-carrier protein + CO2 (R10124, EC 2.3.1.47). Catalysed by 8-amino-7-oxononanoate synthase: IAR55_001606 (92178865).
(2) New starting compound: Pimeloyl-CoA <=> 8-Amino-7-oxononanoate. Pimeloyl-CoA + L-Alanine <=> 8-Amino-7-oxononanoate + CoA + CO2 (R03210, EC 2.3.1.47). Catalysed by 8-amino-7-oxononanoate synthase: IAR55_001606.
(3) 8-Amino-7-oxononanoate <=> 7,8-Diaminononanoate. S-Adenosyl-L-methionine + 8-Amino-7-oxononanoate <=> S-Adenosyl-4-methylthio-2-oxobutanoate + 7,8-Diaminononanoate (R03231, EC 2.6.1.62). Catalysed by bifunctional dethiobiotin synthetase / spermidine---8-amino-7-oxononanoate transaminase: IAR55_000573 (92177833).
(4) 7,8-Diaminononanoate <=> Dethiobiotin. ATP + 7,8-Diaminononanoate + CO2 <=> ADP + Orthophosphate + Dethiobiotin (R03182, EC 6.3.3.3). Catalysed by bifunctional dethiobiotin synthetase / spermidine---8-amino-7-oxononanoate transaminase: IAR55_000573.
(5) Dethiobiotin <=> Biotin. Dethiobiotin + Sulfur donor + 2 S-Adenosyl-L-methionine + 2 e- + 2 H+ <=> Biotin + 2 L-Methionine + 2 5'-Deoxyadenosine (R01078, EC 2.8.1.6). Catalysed by biotin synthase: IAR55_007138 (92184396).

## GABA (gamma-Aminobutyrate) shunt (module M00027, complete in this genome)
(1) L-Glutamate <=> 4-Aminobutanoate. L-Glutamate <=> 4-Aminobutanoate + CO2 (R00261, EC 4.1.1.15). Catalysed by glutamate decarboxylase: IAR55_006440 (92183698).
(2) 4-Aminobutanoate <=> Succinate semialdehyde. 4-Aminobutanoate + 2-Oxoglutarate <=> Succinate semialdehyde + L-Glutamate (R01648, EC 2.6.1.19). Catalysed by 4-aminobutyrate aminotransferase: IAR55_000993 (92178252); 4-aminobutyrate aminotransferase / (S)-3-amino-2-methylpropionate transaminase: IAR55_004867 (92182125).
(3) Succinate semialdehyde <=> Succinate. Succinate semialdehyde + NAD+ + H2O <=> Succinate + NADH + H+ (R00713, EC 1.2.1.16). Catalysed by succinate-semialdehyde dehydrogenase / glutarate-semialdehyde dehydrogenase: IAR55_005841 (92183099). Alternatively: Succinate semialdehyde + NADP+ + H2O <=> Succinate + NADPH + H+ (R00714, EC 1.2.1.16, 1.2.1.79). Catalysed by succinate-semialdehyde dehydrogenase / glutarate-semialdehyde dehydrogenase: IAR55_005841.

## Adenine ribonucleotide biosynthesis, IMP => ADP,ATP (module M00049, complete in this genome)
(1) IMP <=> N6-(1,2-Dicarboxyethyl)-AMP. GTP + IMP + L-Aspartate <=> GDP + Orthophosphate + N6-(1,2-Dicarboxyethyl)-AMP (R01135, EC 6.3.4.4). Catalysed by adenylosuccinate synthase: IAR55_000997 (92178256).
(2) N6-(1,2-Dicarboxyethyl)-AMP <=> AMP. N6-(1,2-Dicarboxyethyl)-AMP <=> Fumarate + AMP (R01083, EC 4.3.2.2). Catalysed by adenylosuccinate lyase: IAR55_004994 (92182252).
